Path2Models BMID000000142441: Nicotinate and nicotinamide metabolism
Organism: Pseudomonas aeruginosa M18
18 reactions and 16 genes.
The model assigns no subsystems; reactions are grouped by the KEGG pathway of their KEGG reaction, so a group may be only a fragment of its pathway. Arrows are two-way because the pipeline did not curate directions.

1. L-aspartate:oxygen oxidoreductase (MNXR55085_i), EC 1.4.3.16
   H(+) + hydrogen peroxide + Iminoaspartate ⇌ dioxygen + L-aspartate(1-)  (intracellular)
   Genes: PAM18_4277

2. L-aspartate:NADP+ oxidoreductase (deaminating) (MNXR60407_i), EC 1.4.1.21
   H(+) + H(+) + Iminoaspartate + NADPH ⇌ L-aspartate(1-) + NADP(+)  (intracellular)
   Genes: PAM18_4277

3. L-aspartate:NAD+ oxidoreductase (deaminating) (MNXR55081_i), EC 1.4.1.21
   H(+) + H(+) + NADH(2-) + Iminoaspartate ⇌ L-aspartate(1-) + NAD(+)  (intracellular)
   Genes: PAM18_4277

4. deamido-NAD+:ammonia ligase (AMP-forming) (MNXR3769_i), EC 6.3.1.5, 6.3.5.1
   H(+) + diphosphate(3-) + AMP + NAD(+) ⇌ NH4(+) + ATP + deamido-NAD(2-)  (intracellular)
   Genes: PAM18_5031

5. Deamino-NAD+ nucleotidohydrolase (MNXR1659_i), EC 3.6.1.22, 3.6.1.9
   H2O + deamido-NAD(2-) ⇌ 2 H(+) + AMP + nicotinate beta-D-ribonucleotide  (intracellular)
   Genes: PAM18_3221

6. Nicotinate-nucleotide:pyrophosphate phosphoribosyltransferase (carboxylating) (MNXR55770_i), EC 2.4.2.19
   2 H(+) + 5-phosphoribosyl diphosphate + quinolinate(2-) ⇌ diphosphate(3-) + CO(2) + nicotinate beta-D-ribonucleotide  (intracellular)
   Genes: PAM18_4615

7. Nicotinate D-ribonucleotide phosphohydrolase (MNXR3870_i), EC 3.1.3.5
   nicotinate beta-D-ribonucleotide + H2O ⇌ beta-D-ribosylnicotinate + phosphate  (intracellular)
   Genes: PAM18_1321

8. ATP:nicotinamide-nucleotide adenylyltransferase (MNXR3836_i), EC 2.7.7.1, 2.7.7.18
   H(+) + nicotinate beta-D-ribonucleotide + ATP ⇌ diphosphate(3-) + deamido-NAD(2-)  (intracellular)
   Genes: PAM18_0934

9. Deamido-NAD+:L-glutamine amido-ligase (AMP-forming) (MNXR33034_i), EC 6.3.1.5, 6.3.5.1
   H2O + ATP + deamido-NAD(2-) + L-glutamine zwitterion ⇌ H(+) + diphosphate(3-) + AMP + NAD(+) + L-glutamate  (intracellular)
   Genes: PAM18_5031

10. NAD+ phosphohydrolase (MNXR3745_i), EC 3.6.1.22, 3.6.1.9, 6.5.1.2
   H2O + NAD(+) ⇌ 2 H(+) + AMP + beta-nicotinamide D-ribonucleotide  (intracellular)
   Genes: PAM18_3221

11. ATP:nicotinamide-nucleotide adenylyltransferase (MNXR3827_i), EC 2.7.7.1, 2.7.7.18
   H(+) + ATP + beta-nicotinamide D-ribonucleotide ⇌ diphosphate(3-) + NAD(+)  (intracellular)
   Genes: PAM18_0934

12. ATP:NAD+ 2'-phosphotransferase (MNXR3759_i), EC 2.7.1.23
   H(+) + NADP(+) + ADP ⇌ ATP + NAD(+)  (intracellular)
   Genes: PAM18_1875 or PAM18_0195 or PAM18_0196 or PAM18_0197 or PAM18_1969

13. NADPH:NAD+ oxidoreductase (MNXR3771_i), EC 1.6.1.1, 1.6.1.2
   NADPH + NAD(+) ⇌ NADH(2-) + NADP(+)  (intracellular)
   Genes: PAM18_1969 or PAM18_0195 or PAM18_0196 or PAM18_0197 or PAM18_1875

14. Nicotinate D-ribonucleotide:diphosphate phosphoribosyltransferase (MNXR55749_i), EC 2.4.2.11
   H(+) + nicotinate + 5-phosphoribosyl diphosphate ⇌ diphosphate(3-) + nicotinate beta-D-ribonucleotide  (intracellular)
   Genes: PAM18_4467 or PAM18_5030

15. Nicotinamide ribonucleotide phosphohydrolase (MNXR15016_i), EC 3.1.3.5
   H2O + beta-nicotinamide D-ribonucleotide ⇌ beta-nicotinamide D-riboside + phosphate  (intracellular)
   Genes: PAM18_1321

16. N-ribosylnicotinamide ribohydrolase (MNXR56074_i), EC 3.2.2.1, 3.2.2.3
   H(+) + nicotinamide + beta-D-ribose ⇌ beta-nicotinamide D-riboside + H2O  (intracellular)
   Genes: PAM18_0144

17. Nicotinamide amidohydrolase (MNXR3835_i), EC 3.5.1.19
   H2O + nicotinamide ⇌ NH4(+) + nicotinate  (intracellular)
   Genes: PAM18_5029

18. glycerone phosphate:iminosuccinate alkyltransferase (cyclizing) (MNXR55871_i), EC 2.5.1.72
   Iminoaspartate + glycerone phosphate ⇌ 2 H2O + quinolinate(2-) + phosphate  (intracellular)
   Genes: PAM18_4044